One subsystem of 34062.3 (emmamglass/ProbioticsAndWomensHealth), a genome-scale metabolic model of Faucicola osloensis: 21 reactions and 20 genes.
The model file names no subsystems; reactions are grouped by the subsystem or pathway that their identifiers have in BiGG, VMH, KEGG or MetaCyc, so a group may be only a fragment of its pathway.
The model names genes by KEGG entries, such as lue:DCD74_05440. These are probably homologs, not this organism's own genes.

1. R05614, EC 2.1.1.64
   S-Adenosyl-L-methionine + 2-Octaprenyl-3-methyl-5-hydroxy-6-methoxy-1,4-benzoquinone ⇌ S-Adenosyl-homocysteine + Ubiquinone-8 + 3 H+  (cytosol)
   Genes: lue:DCD74_05440 or mos:AXE82_07610 or cna:AB433_02150

2. S-Adenosyl-L-Methionine:3-(All-Trans-Octaprenyl)Benzene-1,2-Diol 2-O-Methyltransferase, EC 2.1.1.222
   2-Octaprenyl-6-hydroxyphenol + S-Adenosyl-L-methionine ⇌ 2-Octaprenyl-6-methoxyphenol + S-Adenosyl-homocysteine + H+  (cytosol)
   Genes: lue:DCD74_05440 or mos:AXE82_07610 or cna:AB433_02150

3. S-Adenosyl-L-Methionine:3-Polyprenylcatechol 1-O-Methyltransferase;, EC 2.1.1.-, 2.1.1.222
   3-Polyprenylcatechol + S-Adenosyl-L-methionine ⇌ 2-Polyprenyl-6-methoxyphenol + S-Adenosyl-homocysteine + H+  (cytosol)
   Genes: lue:DCD74_05440 or mos:AXE82_07610 or cna:AB433_02150

4. R08781, EC 2.1.1.114, 2.1.1.64
   2-Polyprenyl-3-methyl-5-hydroxy-6-methoxy-1,4-benzoquinone + S-Adenosyl-L-methionine ⇌ Q + S-Adenosyl-homocysteine  (cytosol)
   Genes: lue:DCD74_05440 or mos:AXE82_07610 or cna:AB433_02150

5. R08774, EC 2.1.1.201
   2-Polyprenyl-6-methoxy-1,4-benzoquinone + S-Adenosyl-L-methionine ⇌ 2-Polyprenyl-3-methyl-6-methoxy-1,4-benzoquinone + S-Adenosyl-homocysteine + H+  (cytosol)
   Genes: stea:C0679_08215 or hyd:PK28_09045 or mos:AXE82_01225

6. S-Adenosyl-L-Methione:Demethylmenaquinone Methyltransferase, EC 2.1.1.163
   2dmmq7 + S-Adenosyl-L-methionine ⇌ mql7 + S-Adenosyl-homocysteine + H+  (cytosol)
   Genes: stea:C0679_08215 or hyd:PK28_09045 or mos:AXE82_01225

7. S-adenosyl-L-methione:demethylmenaquinol methyltransferase, EC 2.1.1.163
   Demethylmenaquinol + S-Adenosyl-L-methionine ⇌ Menaquinol + S-Adenosyl-homocysteine + H+  (cytosol)
   Genes: stea:C0679_08215 or hyd:PK28_09045 or mos:AXE82_01225

8. Nadh:Menaquinone Oxidoreductase, EC 1.6.5.2
   NADH + H+ + mql7 ⇌ NAD + Menaquinol  (cytosol)
   Genes: dew:DGWBC_1751 or mos:AXE82_00585

9. R08775, EC 1.14.13.-
   NADPH + O2 + 2-Polyprenyl-3-methyl-6-methoxy-1,4-benzoquinone ⇌ 2-Polyprenyl-3-methyl-5-hydroxy-6-methoxy-1,4-benzoquinone + H2O + NADP  (cytosol)
   Genes: mos:AXE82_09370

10. R08773, EC 1.14.13.-
   O2 + 2-Polyprenyl-6-methoxyphenol ⇌ 2-Polyprenyl-6-methoxy-1,4-benzoquinone + H2O  (cytosol)
   Genes: mos:AXE82_08720

11. rxn03397_c, EC 2.1.1.201
   2-Octaprenyl-6-methoxy-1,4-benzoquinone + S-Adenosyl-L-methionine → 2-Octaprenyl-3-methyl-6-methoxy-1,4-benzoquinone + S-Adenosyl-homocysteine + H+  (cytosol)
   Genes: stea:C0679_08215 or hyd:PK28_09045 or mos:AXE82_01225

12. Tyrosine Transaminase, EC 2.6.1.1, 2.6.1.5, 2.6.1.57
   L-Tyrosine + 2-Oxoglutarate ⇌ p-hydroxyphenylpyruvate + L-Glutamate  (cytosol)
   Genes: pmut:DPM13_18890 or mos:AXE82_01510 or mos:AXE82_03650 or mos:AXE82_01275

13. 4-Hydroxybenzoyl-CoA hydrolase, EC 3.1.2.23
   4-Hydroxybenzoyl-CoA + H2O → CoA + H+ + 4-Hydroxybenzoate  (cytosol)
   Genes: zal:AZF00_05625

14. All-Trans-Octaprenyl-Diphosphate:4-Hydroxybenzoate 3-Octaprenyltransferase, EC 2.5.1.-, 2.5.1.39
   4-Hydroxybenzoate + Farnesylfarnesylgeraniol → 3-Octaprenyl-4-hydroxybenzoate + PPi + H+  (cytosol)
   Genes: mos:AXE82_04100

15. Polyisopentenylpyrolinate:4-hydroxybenzoate nonaprenyltransferase, EC 2.5.1.-, 2.5.1.39
   Polyprenyl diphosphate + 4-Hydroxybenzoate ⇌ 4-Hydroxy-3-polyprenylbenzoate + PPi + H+  (cytosol)
   Genes: mos:AXE82_04100

16. 1,4-dihydroxy-2-naphthoyl-CoA hydrolase, EC 3.1.2.28
   1,4-Dihydroxy-2-naphthoyl-CoA + H2O → 1-4-Dihydroxy-2-naphthoate + CoA + H+  (cytosol)
   Genes: cacn:RN83_04440

17. rxn04673, EC 2.5.1.-
   Phytyl diphosphate + 1-4-Dihydroxy-2-naphthoate → Demethylphylloquinone + CO2 + PPi + 2 H+  (cytosol)
   Genes: mos:AXE82_06410

18. rxn04674, EC 2.1.1.163
   Demethylphylloquinone + S-Adenosyl-L-methionine → Vitamin K1 + S-Adenosyl-homocysteine + H+  (cytosol)
   Genes: stea:C0679_08215 or hyd:PK28_09045 or mos:AXE82_01225

19. chorismate pyruvate-lyase (4-hydroxybenzoate-forming), EC 4.1.3.40
   Chorismate → Pyruvate + 4-Hydroxybenzoate  (cytosol)
   Genes: mos:AXE82_05930

20. rxn03394, EC 1.14.13.-
   2-Octaprenylphenol + NADPH + O2 + H+ → 2-Octaprenyl-6-hydroxyphenol + H2O + NADP  (cytosol)
   Genes: mos:AXE82_08725

21. 2-polyprenylphenol,NADPH:oxygen oxidoreductase (6-hydroxylating)
   2-Polyprenylphenol + NADPH + O2 + H+ ⇌ H2O + NADP + 3-Polyprenylcatechol  (cytosol)
   Genes: mos:AXE82_08725

Genes: lue:DCD74_05440, mos:AXE82_07610, cna:AB433_02150, stea:C0679_08215, hyd:PK28_09045, mos:AXE82_01225, pmut:DPM13_18890, mos:AXE82_01510, mos:AXE82_03650, mos:AXE82_01275, mos:AXE82_04100, zal:AZF00_05625, dew:DGWBC_1751, mos:AXE82_00585, cacn:RN83_04440, mos:AXE82_05930, mos:AXE82_06410, mos:AXE82_09370, mos:AXE82_08725, mos:AXE82_08720

Subsystem: Ubiquinone and other terpenoid-quinone biosynthesis